redball (asaldivar93/haematococcus_lacustris): G_Retinol metabolism
Organism: an organism or community that the file does not name
16 reactions and 7 genes.

- beta-Carotene + O2 => 2 all-trans-Retinal in the chloroplast. beta-carotene 15,15'-monooxygenase (EC 1.13.11.63, 1.14.99.36), encoded by KAJ9519481.1. Rhea 32887; MetaNetX MNXR96222.
- H+ + NADH + all-trans-Retinal <=> NAD+ + all-trans-Retinol in the chloroplast. retinol:NAD oxidoreductase (EC 1.1.1.1, 1.1.1.105), encoded by KAJ9505932.1 or KAJ9515136.1. Rhea 21284; MetaNetX MNXR103439.
- Acetyl-CoA + all-trans-Retinol => CoA + all-trans-Retinyl acetate in the chloroplast. acetyl-CoA:retinol O-acyltransferase, no gene assigned. MetaNetX MNXR104006.
- H2O + all-trans-Retinyl acetate => Acetate + H+ + 11-cis-Retinol in the chloroplast. all-trans-retinyl ester isomerohydrolase (acetate-utilizing), encoded by KAJ9519481.1. MetaNetX MNXR103994.
- H+ + NADH + 11-cis-Retinal <=> NAD+ + 11-cis-Retinol in the chloroplast. 11-cis-retinol:NAD oxidoreductase (EC 1.1.1.315), encoded by KAJ9507007.1. MetaNetX MNXR96889.
- Palmitoyl-CoA (n-C16:0CoA) + 11-cis-Retinol => CoA + 11-cis-Retinyl palmitate in the chloroplast. palmitoyl-CoA:retinol O-acyltransferase (cis-retinol) (EC 2.3.1.76), no gene assigned. MetaNetX MNXR96891.
- H+ + NADPH + all-trans-Retinol => NADP+ + all-trans-13,14-Dihydroretinol in the chloroplast. retinol saturase, encoded by KAJ9517340.1 or KAJ9517466.1 or KAJ9517670.1. MetaNetX MNXR104007.
- Palmitoyl-CoA (n-C16:0CoA) + all-trans-Retinol => CoA + all-trans-Retinyl palmitate in the chloroplast. palmitoyl-CoA:retinol O-acyltransferase (trans-retinol) (EC 2.3.1.76), no gene assigned. Rhea 38175; MetaNetX MNXR104929.
- H2O + all-trans-Retinyl palmitate => H+ + Hexadecanoate (n-C16:0) + 11-cis-Retinol in the chloroplast. all-trans-retinyl ester isomerohydrolase (palmitate-utilizing), encoded by KAJ9519481.1. MetaNetX MNXR104011.
- H+ + NADPH + all-trans-Retinal => NADP+ + all-trans-Retinol in the chloroplast. retinol:NADP oxidoreductase (EC 1.1.1.-, 1.1.1.300), encoded by KAJ9505932.1 or KAJ9515136.1. Rhea 25033; MetaNetX MNXR103440.
- H+ + NADPH + 11-cis-Retinal => NADP+ + 11-cis-Retinol in the chloroplast. 11-cis-retinol:NADP oxidoreductase (EC 1.1.1.-), encoded by KAJ9507007.1. MetaNetX MNXR96890.
- 11-cis-Retinal => Rhodopsin in the chloroplast. rhodopsin retinyltransferase (spontaneous), no gene assigned. MetaNetX MNXR104029.
- Rhodopsin + 1.6 Photon (451 to 526 nm, blue/green) => Bathorhodopsin in the chloroplast. rhodopsin photoisomerase (spontaneous, light-requiring), no gene assigned. MetaNetX MNXR104028.
- Bathorhodopsin => Lumirhodopsin in the chloroplast. bathorhodopsin isomerase (spontaneous), no gene assigned. MetaNetX MNXR96214.
- Lumirhodopsin => Metarhodopsin in the chloroplast. lumirhodopsin isomerase (spontaneous), no gene assigned. MetaNetX MNXR101252.
- Metarhodopsin => all-trans-Retinal in the chloroplast. metarhodopsin hydrolase (spontaneous), no gene assigned. MetaNetX MNXR101470.